Pathway: Sphingolipid metabolism - Cellulophaga baltica 18
KEGG pathway cbat00600
Organism: Cellulophaga baltica 18 (Prokaryotes > Bacteria > Bacteroidota > Cellulophaga)
Genes are placed on KEGG's reference pathway by orthology. The organism may not use every step.
Class: Metabolism > Lipid metabolism

Reactions
* Sulfatide => Galactosylceramide. Sulfatide + H2O <=> Galactosylceramide + Sulfate (R04856, EC 3.1.6.1, 3.1.6.8). Catalysed by arylsulfatase: M666_00035.
* Lactosylceramide => Glucosylceramide. Lactosylceramide + H2O <=> Glucosylceramide + D-Galactose (R03355, EC 3.2.1.23). Catalysed by beta-galactosidase: M666_09770, M666_09785, M666_09700, M666_09710, M666_09905.
* Lactosylceramide sulfate => Lactosylceramide. Lactosylceramide sulfate + H2O <=> Lactosylceramide + Sulfate (R12961, EC 3.1.6.8). Catalysed by arylsulfatase A: M666_00035.
* Gangliotriaosylceramide-II3 sulfate => Lactosylceramide sulfate. Gangliotriaosylceramide-II3 sulfate + H2O <=> Lactosylceramide sulfate + N-Acetyl-D-galactosamine (R12963, EC 3.2.1.52). Catalysed by hexosaminidase: M666_18870.
* Globoside => alpha-D-Galactosyl-(1->4)-beta-D-galactosyl-(1->4)-beta-D-glucosyl-(1<->1)-ceramide. alpha-D-Galactosyl-(1->4)-beta-D-galactosyl-(1->4)-beta-D-glucosyl-(1<->1)-ceramide + N-Acetyl-D-galactosamine <=> Globoside + H2O (R04184, EC 3.2.1.52). Catalysed by hexosaminidase: M666_18870.
* N-Acetyl-D-galactosaminyl-(N-acetylneuraminyl)-D-galactosyl-D-glucosylceramide => GM3. N-Acetyl-D-galactosaminyl-(N-acetylneuraminyl)-D-galactosyl-D-glucosylceramide + H2O <=> GM3 + N-Acetyl-D-galactosamine (R04586, EC 3.2.1.52). Catalysed by hexosaminidase: M666_18870.
* GA2 => Lactosylceramide. GA2 + H2O <=> Lactosylceramide + N-Acetyl-D-galactosamine (R03492, EC 3.2.1.52). Catalysed by hexosaminidase: M666_18870.
